One subsystem of AGORA2 Escherichia coli KTE163, a genome-scale metabolic model of Escherichia coli KTE163, version 2.01: 10 reactions and 6 genes.

1. N-Acetyl-D-galactosaminyl-(N-acetylneuraminyl)-D-galactosyl-D-glucosylceramide Hydrolase
   N-Acetyl-D-galactosaminyl-1,4-beta-N-acetylneuraminyl-2,3-alpha-D- galactosyl-1,4-beta-D-glucosylceramide + Water <=> N-acetylneuraminate + GA2  (cytosol)
   Genes: WP_000871517.1

2. (N-Acetylneuraminyl)-D-galactosyl-D-glucosylceramide hydrolase
   beta-D-Galactosyl-1,4-beta-D-glucosylceramide + N-acetylneuraminate <=> alpha-N-acetylneuraminosyl-(2->3)-beta-D-galactosyl-(1->4)-beta-D-glucosylceramide(1-) + Water  (cytosol)
   Genes: WP_000871517.1

3. beta-D-Galactosyl-1,4-beta-D-glucosylceramide galactohydrolase
   beta-D-Galactosyl-1,4-beta-D-glucosylceramide + Water <=> D-Galactose + D-glucosyl-N-acylsphingosine  (cytosol)
   Genes: WKG_RS21550

4. beta-D-Galactosyl-1,4-beta-D-glucosylceramide galactohydrolase
   beta-D-Galactosyl-1,4-beta-D-glucosylceramide + Water <=> beta D-Galactose + D-glucosyl-N-acylsphingosine  (cytosol)
   Genes: WKG_RS21550

5. Sialidase, Cytosol (Neu2)
   N-acetylneuraminosyl-D-galactosyl-N-acetyl-D-galactosaminyl-(N-acetylneuraminosyl)-D-galactosyl-D-glucosylceramide dianion + Water => N-acetylneuraminate + ganglioside GM1  (cytosol)
   Genes: WP_000871517.1

6. Serine C-Palmitoyltransferase, EC 2.3.1.50
   proton + Palmitoyl-CoA (n-C16:0CoA) + L-serine => (2S)-1-hydroxy-3-oxooctadecan-2-aminium + Carbon dioxide + Coenzyme A  (cytosol)
   Genes: WP_000184821.1
   KEGG R01281; MetaNetX MNXR104347

7. S-Adenosyl-L-Methionine:Methylethanolamine Phosphate N-Methyltransferase, EC 2.1.1.103
   N-methylethanolaminium phosphate(1-) + S-Adenosyl-L-methionine <=> Phosphodimethylethanolamine + S-Adenosyl-L-homocysteine + 2 proton  (cytosol)
   Genes: WP_001392890.1
   KEGG R06868; MetaNetX MNXR105385

8. S-Adenosyl-L-Methionine:Phosphodimethylethanolamine N-Methyltransferase, EC 2.1.1.103
   Phosphodimethylethanolamine + S-Adenosyl-L-methionine <=> S-Adenosyl-L-homocysteine + choline phosphate(1-)  (cytosol)
   Genes: WP_001392890.1
   KEGG R06869; MetaNetX MNXR105386

9. Sphingomyelin Phosphodiesterase, EC 3.1.4.12
   Water + sphingomyelin betaine => choline phosphate(1-) + N-acylsphingosine + proton  (cytosol)
   Genes: WKG_RS01040

10. Sphingomyelin Synthase (Homo Sapiens)
   N-acylsphingosine + Phosphatidylcholine => diglyceride + sphingomyelin betaine  (cytosol)
   Genes: WP_000461657.1
   MetaNetX MNXR104453

Subsystem: Sphingolipid metabolism